One subsystem of AGORA2 Escherichia coli KTE194, a genome-scale metabolic model of Escherichia coli KTE194, version 2.01: 13 reactions and 11 genes.

1. ATP:Pantothenate 4-Phosphotransferase, EC 2.7.1.33
   ATP + pantetheine <-> ADP + H+ + Pantetheine 4-phosphate  (cytosol)
   Genes: 1181740.3.4783_7.peg

2. Phosphopantetheine Adenylyltransferase (Ec 2.7.7.3)
   ATP + H+ + Pantetheine 4-phosphate -> Dephospho-CoA + Diphosphate  (cytosol)
   Genes: 1181740.3.4387_15.peg

3. Dephospho Coenzyme A Kinase, EC 2.7.1.24
   ATP + Dephospho-CoA -> ADP + CoA + H+  (cytosol)
   Genes: 1181740.3.517_12.peg

4. 2 dehydropantoate formaldehyde lyase 3 methyl 2 oxobutanoate forming
   2-Dehydropantoate <-> 3-methyl-2-oxobutanoate + formaldehyde  (cytosol)
   Genes: A13Y_RS00990

5. 3-methyl-2-oxobutanoate hydroxymethyltransferase, EC 2.1.2.11
   3-methyl-2-oxobutanoate + H2O + 5,10-Methylenetetrahydrofolate -> 2-Dehydropantoate + 5,6,7,8-Tetrahydrofolate  (cytosol)
   Genes: 1181740.3.552.peg

6. 2-dehydropantoate 2-reductase, EC 1.1.1.169
   2-Dehydropantoate + H+ + NADPH -> NADP+ + (R)-Pantoate  (cytosol)
   Genes: 1181740.3.816.peg

7. pantothenate synthase, EC 6.3.2.1
   beta-alanine + ATP + (R)-Pantoate -> AMP + H+ + (R)-Pantothenate + Diphosphate  (cytosol)
   Genes: 1181740.3.551.peg

8. Pantothenate Kinase, EC 2.7.1.33
   ATP + (R)-Pantothenate -> D-4-Phosphopantothenate + ADP + H+  (cytosol)
   Genes: 1181740.3.4783_7.peg

9. Phosphopantothenate-Cysteine Ligase, EC 6.3.2.-, 6.3.2.5
   D-4-Phosphopantothenate + ATP + L-cysteine -> N-((R)-4-Phosphopantothenoyl)-L-cysteine + AMP + H+ + Diphosphate  (cytosol)
   Genes: A13Y_RS03030

10. Phosphopantothenoylcysteine Decarboxylase, EC 4.1.1.36
   N-((R)-4-Phosphopantothenoyl)-L-cysteine + H+ -> CO2 + Pantetheine 4-phosphate  (cytosol)
   Genes: 1181740.3.4392.peg

11. (R)-4-Phosphopantothenate:L-Cysteine Ligase Ec:6.3.2.5
   D-4-Phosphopantothenate + CTP + L-cysteine -> N-((R)-4-Phosphopantothenoyl)-L-cysteine + CMP + H+ + Diphosphate  (cytosol)
   Genes: 1181740.3.4392.peg

12. acyl-carrier protein synthase, EC 2.7.8.7
   apoprotein + CoA -> acyl carrier protein + H+ + adenosine 3,5-bismonophosphate(4-)  (cytosol)
   Genes: A13Y_RS08710

13. [acyl-carrier-protein] phosphodiesterase, EC 3.1.4.14
   acyl carrier protein + H2O -> apoprotein + H+ + Pantetheine 4-phosphate  (cytosol)
   Genes: A13Y_RS19885

Subsystem: CoA synthesis